D-Alanine metabolism in Bacteroides fragilis (strain ATCC 25285 / NCTC 9343)
Subsystem of Path2Models BMID000000141444, a genome-scale metabolic model of Bacteroides fragilis (strain ATCC 25285 / NCTC 9343). It holds 2 reactions and 2 genes.
The model assigns no subsystems; reactions are grouped by the KEGG pathway of their KEGG reaction, so a group may be only a fragment of its pathway. Arrows are two-way because the pipeline did not curate directions.

- H(+) + D-alanyl-D-alanine + ADP + phosphate <-> 2 D-alanine zwitterion + ATP in the intracellular. D-alanine:D-alanine ligase (ADP-forming) (EC 6.3.2.4), encoded by BF0435. KEGG R01150.
- D-alanine zwitterion <-> L-alanine zwitterion in the intracellular. alanine racemase (EC 5.1.1.1), encoded by BF0816. KEGG R00401.